Carbon fixation in photosynthetic organisms in Xanthomonas oryzae pv. oryzae (strain KACC10331 / KXO85)
Subsystem of Path2Models BMID000000141611, a genome-scale metabolic model of Xanthomonas oryzae pv. oryzae (strain KACC10331 / KXO85). It holds 19 reactions and 14 genes.
The model assigns no subsystems; reactions are grouped by the KEGG pathway of their KEGG reaction, so a group may be only a fragment of its pathway. Arrows are two-way because the pipeline did not curate directions.

1. D-fructose-1,6-bisphosphate D-glyceraldehyde-3-phosphate-lyase (glycerone-phosphate-forming) (MNXR2184_i), EC 4.1.2.13
   D-fructofuranose 1,6-bisphosphate(4-) <-> D-glyceraldehyde 3-phosphate + glycerone phosphate  (intracellular)
   Genes: XOO3412
   KEGG R01068, R01070

2. D-glyceraldehyde-3-phosphate:NAD+ oxidoreductase (phosphorylating) (MNXR2549_i), EC 1.2.1.12, 1.2.1.13, 1.2.1.59
   H(+) + NADH(2-) + 3-phosphonato-D-glyceroyl phosphate(4-) <-> D-glyceraldehyde 3-phosphate + NAD(+) + phosphate  (intracellular)
   Genes: XOO1203
   KEGG R01061

3. D-glyceraldehyde-3-phosphate aldose-ketose-isomerase (MNXR5115_i), EC 5.3.1.1
   glycerone phosphate <-> D-glyceraldehyde 3-phosphate  (intracellular)
   Genes: XOO3238
   KEGG R01015

4. Sedoheptulose-7-phosphate:D-glyceraldehyde-3-phosphate glycolaldehyde transferase (MNXR56324_i), EC 2.2.1.1
   sedoheptulose 7-phosphate(2-) + D-glyceraldehyde 3-phosphate <-> D-xylulose 5-phosphate(2-) + D-ribose 5-phosphate  (intracellular)
   Genes: XOO1176
   KEGG R01641

5. D-ribose-5-phosphate aldose-ketose-isomerase (MNXR55894_i), EC 5.3.1.20, 5.3.1.6
   D-ribulose 5-phosphate(2-) <-> D-ribose 5-phosphate  (intracellular)
   Genes: XOO0264 or XOO1127
   KEGG R01056

6. D-Ribulose-5-phosphate 3-epimerase (MNXR4653_i), EC 5.1.3.1
   D-xylulose 5-phosphate(2-) <-> D-ribulose 5-phosphate(2-)  (intracellular)
   Genes: XOO4052
   KEGG R01529

7. D-Fructose 6-phosphate:D-glyceraldehyde-3-phosphate glycolaldehyde transferase (MNXR35646_i), EC 2.2.1.1
   D-xylulose 5-phosphate(2-) + D-erythrose 4-phosphate(2-) <-> D-glyceraldehyde 3-phosphate + beta-D-fructofuranose 6-phosphate(2-)  (intracellular)
   Genes: XOO1176
   KEGG R01067, R01830

8. D-glyceraldehyde-3-phosphate:NADP+ oxidoreductase (phosphorylating) (MNXR2550_i), EC 1.2.1.13, 1.2.1.59
   H(+) + 3-phosphonato-D-glyceroyl phosphate(4-) + NADPH <-> NADP(+) + D-glyceraldehyde 3-phosphate + phosphate  (intracellular)
   Genes: XOO1203
   KEGG R01063

9. (S)-Malate:NADP+ oxidoreductase(oxaloacetate-decarboxylating) (MNXR3471_i), EC 1.1.1.38, 1.1.1.39, 1.1.1.40, 4.1.1.3
   CO(2) + pyruvate + NADPH <-> NADP(+) + (S)-malate  (intracellular)
   Genes: XOO1118
   KEGG R00216

10. (S)-malate:NAD+ oxidoreductase (MNXR3464_i), EC 1.1.1.299, 1.1.1.37, 1.1.1.38
   H(+) + NADH(2-) + oxaloacetate <-> NAD(+) + (S)-malate  (intracellular)
   Genes: XOO0971
   KEGG R00342

11. (S)-malate:NAD+ oxidoreductase (decarboxylating) (MNXR3470_i), EC 1.1.1.38, 1.1.1.39, 1.1.1.40, 4.1.1.3
   NAD(+) + (S)-malate <-> NADH(2-) + CO(2) + pyruvate  (intracellular)
   Genes: XOO1118
   KEGG R00214

12. phosphate:oxaloacetate carboxy-lyase (adding phosphate;phosphoenolpyruvate-forming) (MNXR4381_i), EC 4.1.1.31
   H(+) + oxaloacetate + phosphate <-> CO(2) + H2O + phosphoenolpyruvate  (intracellular)
   Genes: XOO3796
   KEGG R00345

13. ATP:oxaloacetate carboxy-lyase (transphosphorylating;phosphoenolpyruvate-forming) (MNXR4383_i), EC 4.1.1.49
   CO(2) + ADP + phosphoenolpyruvate <-> ATP + oxaloacetate  (intracellular)
   Genes: XOO3796
   KEGG R00341

14. (S)-malate:NADP+ oxidoreductase (MNXR3468_i), EC 1.1.1.299, 1.1.1.82
   H(+) + oxaloacetate + NADPH <-> NADP(+) + (S)-malate  (intracellular)
   Genes: XOO0971
   KEGG R00343

15. L-Aspartate:2-oxoglutarate aminotransferase (MNXR32641_i), EC 2.6.1.1
   oxaloacetate + L-glutamate <-> 2-oxoglutarate + L-aspartate(1-)  (intracellular)
   Genes: XOO1094
   KEGG R00355

16. L-Alanine:2-oxoglutarate aminotransferase (MNXR32635_i), EC 2.6.1.2
   pyruvate + L-glutamate <-> 2-oxoglutarate + L-alanine zwitterion  (intracellular)
   Genes: XOO1094
   KEGG R00258

17. D-Fructose-1,6-bisphosphate 1-phosphohydrolase (MNXR39683_i), EC 3.1.3.11
   H2O + D-fructofuranose 1,6-bisphosphate(4-) <-> beta-D-fructofuranose 6-phosphate(2-) + phosphate  (intracellular)
   Genes: XOO0015 or XOO0962
   KEGG R00762, R04780

18. Sedoheptulose 1,7-bisphosphate D-glyceraldehyde-3-phosphate-lyase (MNXR2186_i), EC 4.1.2.-, 4.1.2.13
   D-erythrose 4-phosphate(2-) + glycerone phosphate <-> sedoheptulose 1,7-bisphosphate(4-)  (intracellular)
   Genes: XOO3412
   KEGG R01829

19. ATP:3-phospho-D-glycerate 1-phosphotransferase (MNXR4189_i), EC 2.7.2.3
   3-phosphonato-D-glyceroyl phosphate(4-) + ADP <-> 3-phospho-D-glycerate + ATP  (intracellular)
   Genes: XOO3415
   KEGG R01512